One subsystem of Lactobacillus brantae DSM 23927 (Tjmoutinho/Lactobacillus), a genome-scale metabolic model of Lacticaseibacillus brantae DSM 23927: 7 reactions and 5 genes.
The model file names no subsystems; reactions are grouped by the subsystem or pathway that their identifiers have in BiGG, VMH, KEGG or MetaCyc, so a group may be only a fragment of its pathway.

1. UDP-N-acetylmuramoyl-L-alanyl-D-glutamate:L-lysine gamma-ligase (ADP-forming), EC 6.3.2.7
   ATP + L-Lysine + UDP-N-acetylmuramoyl-L-alanyl-D-glutamate <=> ADP + Phosphate + H+ + UDP-N-acetylmuramoyl-L-alanyl-D-glutamyl-L-lysine  (cytosol)
   Genes: 1423727_._3_._peg_._926

2. Undecaprenyl-diphosphate phosphohydrolase, EC 3.6.1.27
   H2O + Bactoprenyl diphosphate => Phosphate + 2 H+ + Undecaprenylphosphate  (cytosol)
   Genes: 1423727_._3_._peg_._20

3. UDPMurAc(oyl-L-Ala-D-gamma-Glu-L-Lys-D-Ala-D-Ala):undecaprenyl-phosphate phospho-N-acetylmuramoyl-pentapeptide-transferase, EC 2.7.8.13
   Undecaprenylphosphate + UDPMurAc(oyl-L-Ala-D-gamma-Glu-L-Lys-D-Ala-D-Ala) <=> UMP + MurAc(oyl-L-Ala-D-gamma-Glu-L-Lys-D-Ala-D-Ala)-diphospho- undecaprenol  (cytosol)
   Genes: 1423727_._3_._peg_._215

4. UDP-N-acetylmuramoyl-L-alanyl-gamma-D-glutamyl-meso-2,6-diaminopimeloyl-D-alanyl-D-alanine:undecaprenyl-phosphate phospho-N-acetylmuramoyl-pentapeptide-transferase, EC 2.7.8.13
   Undecaprenylphosphate + UDP-N-acetylmuramoyl-L-alanyl-D-glutamyl-6-carboxy-L-lysyl-D-alanyl- D-alanine <=> UMP + Undecaprenyl-diphospho-N-acetylmuramoyl-L-alanyl-D-glutamyl-meso-2-6-diaminopimeloyl-D-alanyl-D-alanine  (cytosol)
   Genes: 1423727_._3_._peg_._215

5. UDP-N-acetyl-D-glucosamine:undecaprenyl-diphospho-N-acetylmuramoyl-L-alanyl-gamma-D-glutamyl-meso-2,6-diaminopimeloyl-D-alanyl-D-alanine 4-beta-N-acetylglucosaminlytransferase, EC 2.4.1.227
   UDP-N-acetylglucosamine + Undecaprenyl-diphospho-N-acetylmuramoyl-L-alanyl-D-glutamyl-meso-2-6-diaminopimeloyl-D-alanyl-D-alanine <=> UDP + Undecaprenyl-diphospho-N-acetylmuramoyl--N-acetylglucosamine-L-ala-D-glu-meso-2-6-diaminopimeloyl-D-ala-D-ala  (cytosol)
   Genes: 1423727_._3_._peg_._217

6. UDP-N-acetyl-D-glucosamine:N-acetyl-alpha-D-muramyl(oyl-L-Ala-gamma-D-Glu-L-Lys-D-Ala-D-Ala)-diphosphoundecaprenol 4-beta-N-acetylglucosaminlytransferase, EC 2.4.1.227
   UDP-N-acetylglucosamine + MurAc(oyl-L-Ala-D-gamma-Glu-L-Lys-D-Ala-D-Ala)-diphospho- undecaprenol <=> UDP + Undecaprenyl-diphospho-N-acetylmuramoyl-(N-acetylglucosamine)-L-alanyl-gamma-D-glutamyl-L-lysyl-D-alanyl-D-alanine  (cytosol)
   Genes: 1423727_._3_._peg_._217

7. Undecaprenyl-diphospho-N-acetylmuramoyl-(N-acetylglucosamine)-L-alanyl-gamma-D-glutamyl-L-lysyl-D-alanyl-D-alanine:ammonia ligase (ADP-forming), EC 6.3.5.-
   ATP + NH3 + Undecaprenyl-diphospho-N-acetylmuramoyl-(N-acetylglucosamine)-L-alanyl-gamma-D-glutamyl-L-lysyl-D-alanyl-D-alanine => ADP + Phosphate + H+ + Undecaprenyl-diphospho-N-acetylmuramoyl-(N-acetylglucosamine)-L-alanyl-D-isoglutaminyl-L-lysyl-D-alanyl-D-alanine  (cytosol)
   Genes: 1423727_._3_._peg_._548

Subsystem: Peptidoglycan biosynthesis